4_gapfilling_aucome (AuReMe/MeneVal): 2-carboxy-1,4-naphthoquinol biosynthesis
Organism: an organism or community that the file does not name
6 reactions and 6 genes.

1. Menaquinone-specific isochorismate synthase (ISOCHORSYN-RXN)
   chorismate ⇌ isochorismate  (cytosol)
   Genes: (c2809) or (c0680)

2. 2-succinyl-5-enolpyruvyl-6-hydroxy-3-cyclohexene-1-carboxylate (2.5.1.64-RXN)
   H+ + isochorismate + 2-oxoglutarate → 2-succinyl-5-enolpyruvoyl-6-hydroxy-3-cyclohexene-1-carboxylate + CO2  (cytosol)
   Genes: c2808

3. 2-succinyl-6-hydroxy-2,4-cyclohexadiene-1-carboxylate synthase (RXN-9310)
   2-succinyl-5-enolpyruvoyl-6-hydroxy-3-cyclohexene-1-carboxylate → (1R,6R)-6-hydroxy-2-succinylcyclohexa-2,4-diene-1-carboxylate + pyruvate  (cytosol)
   Genes: c2808

4. O-succinylbenzoate-CoA synthase (O-SUCCINYLBENZOATE-COA-SYN-RXN)
   (1R,6R)-6-hydroxy-2-succinylcyclohexa-2,4-diene-1-carboxylate → 2-succinylbenzoate + H2O  (cytosol)
   Genes: c2804

5. O-succinylbenzoate-CoA synthase (O-SUCCINYLBENZOATE-COA-LIG-RXN)
   2-succinylbenzoate + CoA + ATP → 4-(2'-carboxyphenyl)-4-oxobutyryl-CoA + AMP + diphosphate  (cytosol)
   Genes: (c2803) or (c2804)

6. Naphthoate synthase (NAPHTHOATE-SYN-RXN)
   H+ + 4-(2'-carboxyphenyl)-4-oxobutyryl-CoA → 1,4-dihydroxy-2-naphthoyl-CoA + H2O  (cytosol)
   Genes: c2805

Genes: c2808, c2809, c0680, c2805, c2803, c2804